Pathway: Pyruvate metabolism - Methanosarcina barkeri 3
KEGG pathway mbak00620
Organism: Methanosarcina barkeri 3 (Prokaryotes > Archaea > Methanobacteriota > Methanosarcina)
The steps and any description are KEGG's general ones. This genome's genes are matched to them by orthology.
Class: Metabolism > Carbohydrate metabolism

Phosphate acetyltransferase-acetate kinase pathway, acetyl-CoA => acetate (module M00579, complete in this genome):
Step 1: Acetyl-CoA <=> Acetyl phosphate. Acetyl-CoA + Orthophosphate <=> CoA + Acetyl phosphate (R00230, EC 2.3.1.8). Catalysed by phosphate acetyltransferase: MSBR3_2536.
Step 2: Acetyl phosphate <=> Acetate. ATP + Acetate <=> ADP + Acetyl phosphate (R00315, EC 2.7.2.1). Catalysed by acetate kinase: MSBR3_2535.

CAM (Crassulacean acid metabolism), dark (module M00168, complete in this genome):
Step 1: Phosphoenolpyruvate + CO2 => Oxaloacetate. Orthophosphate + Oxaloacetate <=> H2O + Phosphoenolpyruvate + CO2 (R00345, EC 4.1.1.31). Catalysed by phosphoenolpyruvate carboxylase: MSBR3_0916.
Step 2: Oxaloacetate <=> (S)-Malate. (S)-Malate + NAD+ <=> Oxaloacetate + NADH + H+ (R00342, EC 1.1.1.37). Catalysed by malate dehydrogenase: MSBR3_1756.

Further reactions:
  Pyruvate <=> Acetyl-CoA. 2 Reduced ferredoxin + Acetyl-CoA + CO2 + 2 H+ <=> 2 Oxidized ferredoxin + Pyruvate + CoA (R01196, EC 1.2.7.1, 1.2.7.11). Catalysed by pyruvate ferredoxin oxidoreductase alpha subunit: MSBR3_3454; pyruvate ferredoxin oxidoreductase beta subunit: MSBR3_0188, MSBR3_3455; pyruvate ferredoxin oxidoreductase delta subunit: MSBR3_3453; pyruvate ferredoxin oxidoreductase gamma subunit: MSBR3_3452; 2-oxoglutarate/2-oxoacid ferredoxin oxidoreductase subunit alpha: MSBR3_1133; 2-oxoglutarate/2-oxoacid ferredoxin oxidoreductase subunit beta: MSBR3_1132.
  Pyruvate <=> Phosphoenolpyruvate. ATP + Pyruvate + Orthophosphate <=> AMP + Phosphoenolpyruvate + Diphosphate (R00206, EC 2.7.9.1). Catalysed by pyruvate, orthophosphate dikinase: MSBR3_2032.
  Pyruvate <=> Phosphoenolpyruvate. ATP + Pyruvate + H2O <=> AMP + Phosphoenolpyruvate + Orthophosphate (R00199, EC 2.7.9.2). Catalysed by pyruvate, water dikinase: MSBR3_1126.
  Phosphoenolpyruvate => Pyruvate. ATP + Pyruvate <=> ADP + Phosphoenolpyruvate (R00200, EC 2.7.1.40). Catalysed by pyruvate kinase: MSBR3_2682.
  Acetyl phosphate => Acetate. Acetyl phosphate + H2O <=> Acetate + Orthophosphate (R00317, EC 3.6.1.7). Catalysed by acylphosphatase: MSBR3_0398.
  Acetate <=> Acetyl-CoA. ATP + Acetate + CoA <=> ADP + Acetyl-CoA + Orthophosphate (R00229, EC 6.2.1.13). Catalysed by acetate---CoA ligase (ADP-forming) subunit alpha: MSBR3_1442; acetate---CoA ligase (ADP-forming) subunit beta: MSBR3_2534.
  Acetate <=> Acetyl adenylate. ATP + Acetate <=> Diphosphate + Acetyl adenylate (R00316, EC 6.2.1.1). Catalysed by acetyl-CoA synthetase: MSBR3_1067.
  Acetyl adenylate <=> Acetyl-CoA. Acetyl adenylate + CoA <=> AMP + Acetyl-CoA (R00236, EC 6.2.1.1). Catalysed by acetyl-CoA synthetase: MSBR3_1067.
  Acetyl-CoA => Acetoacetyl-CoA. 2 Acetyl-CoA <=> CoA + Acetoacetyl-CoA (R00238, EC 2.3.1.9). Catalysed by acetyl-CoA C-acetyltransferase: MSBR3_3069.
  Acetyl-CoA => (R)-2-Hydroxybutane-1,2,4-tricarboxylate. Acetyl-CoA + H2O + 2-Oxoglutarate <=> (R)-2-Hydroxybutane-1,2,4-tricarboxylate + CoA (R00271, EC 2.3.3.14). Catalysed by methanogen homocitrate synthase: MSBR3_1047.
  (S)-Malate <=> Pyruvate. (S)-Malate + NAD+ <=> Pyruvate + CO2 + NADH + H+ (R00214, EC 1.1.1.38). Catalysed by malate dehydrogenase (oxaloacetate-decarboxylating): MSBR3_0890.
  Pyruvate => Oxaloacetate. ATP + Pyruvate + HCO3- <=> ADP + Orthophosphate + Oxaloacetate (R00344, EC 6.4.1.1). Catalysed by pyruvate carboxylase subunit A: MSBR3_1876; pyruvate carboxylase subunit B: MSBR3_1875.
  Acetyl-CoA => alpha-Isopropylmalate. alpha-Isopropylmalate + CoA <=> Acetyl-CoA + 3-Methyl-2-oxobutanoic acid + H2O (R01213, EC 2.3.3.13). Catalysed by 2-isopropylmalate synthase: MSBR3_0042.
  Phosphoenolpyruvate => Pyruvate. Nucleoside triphosphate + Pyruvate <=> NDP + Phosphoenolpyruvate (R02320, EC 2.7.1.40). Catalysed by pyruvate kinase: MSBR3_2682.
  (S)-Malate <=> Fumarate. (S)-Malate <=> Fumarate + H2O (R01082, EC 4.2.1.2). Catalysed by fumarate hydratase subunit alpha: MSBR3_0961; fumarate hydratase subunit beta: MSBR3_0960.
  (S)-Lactate <=> (R)-Lactate (R01450, EC 5.1.2.1). Catalysed by lactate racemase: MSBR3_1383, MSBR3_1385, MSBR3_1386.
  Ethanol <=> Acetaldehyde. Ethanol + NAD+ <=> Acetaldehyde + NADH + H+ (R00754, EC 1.1.1.1). Catalysed by alcohol dehydrogenase: MSBR3_0624.
  (R)-S-Lactoylglutathione => (R)-Lactate. (R)-S-Lactoylglutathione + H2O <=> Glutathione + (R)-Lactate (R01736, EC 3.1.2.6). Catalysed by hydroxyacylglutathione hydrolase: MSBR3_0602, MSBR3_0040.

Modules complete in this genome:
  Phosphate acetyltransferase-acetate kinase pathway, acetyl-CoA => acetate (M00579)
  CAM (Crassulacean acid metabolism), dark (M00168)
  Pyruvate oxidation, pyruvate => acetyl-CoA (M00307)
